ecHuman-GEM-isozyme (HanhanXioyoge/ECOMAP): Reactions with no subsystem (part 53 of 94)
Organism: Homo sapiens
22044 reactions and 1890 genes.

12825. (reversible), EC 6.2.1.3
   20-CoA-20-oxo-LTB4 + AMP + PPi -> 20-COOH-LTB4 + ATP + CoA  (mitochondria)
   Genes: ACSBG1

12826. MAR01249_EXP_3, EC 6.2.1.3
   20-COOH-LTB4 + ATP + CoA -> 20-CoA-20-oxo-LTB4 + AMP + PPi  (mitochondria)
   Genes: ACSL3

12827. (reversible), EC 6.2.1.3
   20-CoA-20-oxo-LTB4 + AMP + PPi -> 20-COOH-LTB4 + ATP + CoA  (mitochondria)
   Genes: ACSL3

12828. MAR01249_EXP_4, EC 6.2.1.3
   20-COOH-LTB4 + ATP + CoA -> 20-CoA-20-oxo-LTB4 + AMP + PPi  (mitochondria)
   Genes: ACSBG2

12829. (reversible), EC 6.2.1.3
   20-CoA-20-oxo-LTB4 + AMP + PPi -> 20-COOH-LTB4 + ATP + CoA  (mitochondria)
   Genes: ACSBG2

12830. MAR01249_EXP_5, EC 6.2.1.3
   20-COOH-LTB4 + ATP + CoA -> 20-CoA-20-oxo-LTB4 + AMP + PPi  (mitochondria)
   Genes: SLC27A2

12831. (reversible), EC 6.2.1.3
   20-CoA-20-oxo-LTB4 + AMP + PPi -> 20-COOH-LTB4 + ATP + CoA  (mitochondria)
   Genes: SLC27A2

12832. MAR01249_EXP_6, EC 6.2.1.3
   20-COOH-LTB4 + ATP + CoA -> 20-CoA-20-oxo-LTB4 + AMP + PPi  (mitochondria)
   Genes: ACSL1

12833. (reversible), EC 6.2.1.3
   20-CoA-20-oxo-LTB4 + AMP + PPi -> 20-COOH-LTB4 + ATP + CoA  (mitochondria)
   Genes: ACSL1

12834. MAR01249_EXP_7, EC 6.2.1.3
   20-COOH-LTB4 + ATP + CoA -> 20-CoA-20-oxo-LTB4 + AMP + PPi  (mitochondria)
   Genes: ACSL6

12835. (reversible), EC 6.2.1.3
   20-CoA-20-oxo-LTB4 + AMP + PPi -> 20-COOH-LTB4 + ATP + CoA  (mitochondria)
   Genes: ACSL6

12836. MAR01249_EXP_8, EC 6.2.1.3
   20-COOH-LTB4 + ATP + CoA -> 20-CoA-20-oxo-LTB4 + AMP + PPi  (mitochondria)
   Genes: ACSL5

12837. (reversible), EC 6.2.1.3
   20-CoA-20-oxo-LTB4 + AMP + PPi -> 20-COOH-LTB4 + ATP + CoA  (mitochondria)
   Genes: ACSL5

12838. MAR01253_EXP_1, EC 1.3.3.6
   20-CoA-20-oxo-LTB4 + O2 -> (18E)-20-oxo-20-CoA-LTB4 + H2O2  (mitochondria)
   Genes: ACOX3

12839. MAR01255, EC 4.2.1.17
   (18E)-20-oxo-20-CoA-LTB4 + H2O -> 20-CoA-20-oxo-18r-hydroxy-LTB4  (mitochondria)
   Genes: HADHA and EHHADH and ECHS1

12840. MAR01257, EC 1.1.1.35, 1.1.1.211
   20-CoA-20-oxo-18r-hydroxy-LTB4 + NAD+ -> 18,20-dioxo-20-CoA-LTB4 + H+ + NADH  (mitochondria)
   Genes: HSD17B10 and HADHA and HADH

12841. MAR01259, EC 2.3.1.16, 1.1.1.211
   18,20-dioxo-20-CoA-LTB4 + CoA -> 18-CoA-18-oxo-dinor-LTB4 + acetyl-CoA  (mitochondria)
   Genes: HADHA and HADHB and ACAA2

12842. MAR01261_EXP_1, EC 3.1.2.2
   18-CoA-18-oxo-dinor-LTB4 + H2O -> CoA + H+ + omega-carboxy-trinor-LTB4  (mitochondria)
   Genes: ACOT7

12843. MAR01261_EXP_2, EC 3.1.2.2
   18-CoA-18-oxo-dinor-LTB4 + H2O -> CoA + H+ + omega-carboxy-trinor-LTB4  (mitochondria)
   Genes: ACOT2

12844. MAR01261_EXP_3, EC 3.1.2.2
   18-CoA-18-oxo-dinor-LTB4 + H2O -> CoA + H+ + omega-carboxy-trinor-LTB4  (mitochondria)
   Genes: BAAT

12845. MAR01261_EXP_4, EC 3.1.2.2
   18-CoA-18-oxo-dinor-LTB4 + H2O -> CoA + H+ + omega-carboxy-trinor-LTB4  (mitochondria)
   Genes: ACOT4

12846. MAR01261_EXP_5, EC 3.1.2.2
   18-CoA-18-oxo-dinor-LTB4 + H2O -> CoA + H+ + omega-carboxy-trinor-LTB4  (mitochondria)
   Genes: ACOT1

12847. MAR01261_EXP_6, EC 3.1.2.2
   18-CoA-18-oxo-dinor-LTB4 + H2O -> CoA + H+ + omega-carboxy-trinor-LTB4  (mitochondria)
   Genes: ACOT6

12848. MAR01253_EXP_2, EC 1.3.3.6
   20-CoA-20-oxo-LTB4 + O2 -> (18E)-20-oxo-20-CoA-LTB4 + H2O2  (mitochondria)
   Genes: ACOX1

12849. MAR01245_EXP_2, EC 1.1.1.184
   20-COOH-10,11-dihydro-LTB4 + NADP+ -> 20-COOH-LTB4 + H+ + NADPH  (mitochondria)
   Genes: CBR1

12850. MAR01245_EXP_3, EC 1.1.1.184
   20-COOH-10,11-dihydro-LTB4 + NADP+ -> 20-COOH-LTB4 + H+ + NADPH  (mitochondria)
   Genes: CBR3

12851. MAR01246_EXP_1, EC 1.1.1.184
   20-COOH-10,11-dihydro-LTB4 + NADP+ -> 20-COOH-LTB4 + H+ + NADPH  (peroxisome)
   Genes: DHRS4

12852. MAR01251_EXP_1, EC 6.2.1.3
   20-COOH-LTB4 + ATP + CoA -> 20-CoA-20-oxo-LTB4 + AMP + PPi  (peroxisome)
   Genes: ACSL4

12853. (reversible), EC 6.2.1.3
   20-CoA-20-oxo-LTB4 + AMP + PPi -> 20-COOH-LTB4 + ATP + CoA  (peroxisome)
   Genes: ACSL4

12854. MAR01251_EXP_2, EC 6.2.1.3
   20-COOH-LTB4 + ATP + CoA -> 20-CoA-20-oxo-LTB4 + AMP + PPi  (peroxisome)
   Genes: ACSBG1

12855. (reversible), EC 6.2.1.3
   20-CoA-20-oxo-LTB4 + AMP + PPi -> 20-COOH-LTB4 + ATP + CoA  (peroxisome)
   Genes: ACSBG1

12856. MAR01251_EXP_3, EC 6.2.1.3
   20-COOH-LTB4 + ATP + CoA -> 20-CoA-20-oxo-LTB4 + AMP + PPi  (peroxisome)
   Genes: ACSL3

12857. (reversible), EC 6.2.1.3
   20-CoA-20-oxo-LTB4 + AMP + PPi -> 20-COOH-LTB4 + ATP + CoA  (peroxisome)
   Genes: ACSL3

12858. MAR01251_EXP_4, EC 6.2.1.3
   20-COOH-LTB4 + ATP + CoA -> 20-CoA-20-oxo-LTB4 + AMP + PPi  (peroxisome)
   Genes: ACSBG2

12859. (reversible), EC 6.2.1.3
   20-CoA-20-oxo-LTB4 + AMP + PPi -> 20-COOH-LTB4 + ATP + CoA  (peroxisome)
   Genes: ACSBG2

12860. MAR01251_EXP_5, EC 6.2.1.3
   20-COOH-LTB4 + ATP + CoA -> 20-CoA-20-oxo-LTB4 + AMP + PPi  (peroxisome)
   Genes: SLC27A2

12861. (reversible), EC 6.2.1.3
   20-CoA-20-oxo-LTB4 + AMP + PPi -> 20-COOH-LTB4 + ATP + CoA  (peroxisome)
   Genes: SLC27A2

12862. MAR01251_EXP_6, EC 6.2.1.3
   20-COOH-LTB4 + ATP + CoA -> 20-CoA-20-oxo-LTB4 + AMP + PPi  (peroxisome)
   Genes: ACSL1

12863. (reversible), EC 6.2.1.3
   20-CoA-20-oxo-LTB4 + AMP + PPi -> 20-COOH-LTB4 + ATP + CoA  (peroxisome)
   Genes: ACSL1

12864. MAR01251_EXP_7, EC 6.2.1.3
   20-COOH-LTB4 + ATP + CoA -> 20-CoA-20-oxo-LTB4 + AMP + PPi  (peroxisome)
   Genes: ACSL6

12865. (reversible), EC 6.2.1.3
   20-CoA-20-oxo-LTB4 + AMP + PPi -> 20-COOH-LTB4 + ATP + CoA  (peroxisome)
   Genes: ACSL6

12866. MAR01251_EXP_8, EC 6.2.1.3
   20-COOH-LTB4 + ATP + CoA -> 20-CoA-20-oxo-LTB4 + AMP + PPi  (peroxisome)
   Genes: ACSL5

12867. (reversible), EC 6.2.1.3
   20-CoA-20-oxo-LTB4 + AMP + PPi -> 20-COOH-LTB4 + ATP + CoA  (peroxisome)
   Genes: ACSL5

12868. MAR01254_EXP_1, EC 1.3.3.6
   20-CoA-20-oxo-LTB4 + O2 -> (18E)-20-oxo-20-CoA-LTB4 + H2O2  (peroxisome)
   Genes: ACOX3

12869. MAR01256, EC 4.2.1.17
   (18E)-20-oxo-20-CoA-LTB4 + H2O -> 20-CoA-20-oxo-18r-hydroxy-LTB4  (peroxisome)
   Genes: HADHA and EHHADH and ECI1 and ECI2

12870. MAR01258, EC 1.1.1.35, 1.1.1.211
   20-CoA-20-oxo-18r-hydroxy-LTB4 + NAD+ -> 18,20-dioxo-20-CoA-LTB4 + H+ + NADH  (peroxisome)
   Genes: ACAA1 and EHHADH and HSD17B4

12871. MAR01260, EC 2.3.1.16
   18,20-dioxo-20-CoA-LTB4 + CoA -> 18-CoA-18-oxo-dinor-LTB4 + acetyl-CoA  (peroxisome)
   Genes: ACAA1 and MYO5B

12872. MAR01262_EXP_1, EC 3.1.2.2
   18-CoA-18-oxo-dinor-LTB4 + H2O -> CoA + H+ + omega-carboxy-trinor-LTB4  (peroxisome)
   Genes: ACOT7

12873. MAR01262_EXP_2, EC 3.1.2.2
   18-CoA-18-oxo-dinor-LTB4 + H2O -> CoA + H+ + omega-carboxy-trinor-LTB4  (peroxisome)
   Genes: ACOT2

12874. MAR01262_EXP_3, EC 3.1.2.2
   18-CoA-18-oxo-dinor-LTB4 + H2O -> CoA + H+ + omega-carboxy-trinor-LTB4  (peroxisome)
   Genes: BAAT

12875. MAR01262_EXP_4, EC 3.1.2.2
   18-CoA-18-oxo-dinor-LTB4 + H2O -> CoA + H+ + omega-carboxy-trinor-LTB4  (peroxisome)
   Genes: ACOT4

12876. MAR01262_EXP_5, EC 3.1.2.2
   18-CoA-18-oxo-dinor-LTB4 + H2O -> CoA + H+ + omega-carboxy-trinor-LTB4  (peroxisome)
   Genes: ACOT1

12877. MAR01262_EXP_6, EC 3.1.2.2
   18-CoA-18-oxo-dinor-LTB4 + H2O -> CoA + H+ + omega-carboxy-trinor-LTB4  (peroxisome)
   Genes: ACOT6

12878. MAR01254_EXP_2, EC 1.3.3.6
   20-CoA-20-oxo-LTB4 + O2 -> (18E)-20-oxo-20-CoA-LTB4 + H2O2  (peroxisome)
   Genes: ACOX1

12879. MAR01246_EXP_2, EC 1.1.1.184
   20-COOH-10,11-dihydro-LTB4 + NADP+ -> 20-COOH-LTB4 + H+ + NADPH  (peroxisome)
   Genes: CBR1

12880. MAR01246_EXP_3, EC 1.1.1.184
   20-COOH-10,11-dihydro-LTB4 + NADP+ -> 20-COOH-LTB4 + H+ + NADPH  (peroxisome)
   Genes: CBR3

12881. (7E,9E,11Z,14Z)-(5S,6R)-6-(cystein-S-yl)-5-hydroxyicosa-7,9,11,14-tetraenoate,NADPH:oxygen oxidoreductase (20-hydroxylating), EC 1.14.13.34
   H+ + leukotriene E4 + NADPH + O2 -> 20-hydroxy-LTE4 + H2O + NADP+  (peroxisome)

12882. MAR01288_EXP_1, EC 1.1.1.1
   20-hydroxy-LTE4 + NAD+ -> 20-oxo-LTE4 + H+ + NADH  (peroxisome)
   Genes: ADHFE1

12883. MAR01289_EXP_1, EC 1.2.1.3
   20-oxo-LTE4 + H2O + NAD+ -> 20-COOH-LTE4 + 2 H+ + NADH  (peroxisome)
   Genes: ALDH3A2

12884. (reversible), EC 6.2.1.3
   20-COOH-LTE4 + ATP + CoA -> 20-COOH-LTE4-CoA + AMP + PPi  (peroxisome)
   Genes: ACSL4

12885. MAR01290_EXP_1, EC 6.2.1.3
   20-COOH-LTE4-CoA + AMP + PPi -> 20-COOH-LTE4 + ATP + CoA  (peroxisome)
   Genes: ACSL4

12886. (reversible), EC 6.2.1.3
   20-COOH-LTE4 + ATP + CoA -> 20-COOH-LTE4-CoA + AMP + PPi  (peroxisome)
   Genes: ACSBG1

12887. MAR01290_EXP_2, EC 6.2.1.3
   20-COOH-LTE4-CoA + AMP + PPi -> 20-COOH-LTE4 + ATP + CoA  (peroxisome)
   Genes: ACSBG1

12888. (reversible), EC 6.2.1.3
   20-COOH-LTE4 + ATP + CoA -> 20-COOH-LTE4-CoA + AMP + PPi  (peroxisome)
   Genes: ACSL3

12889. MAR01290_EXP_3, EC 6.2.1.3
   20-COOH-LTE4-CoA + AMP + PPi -> 20-COOH-LTE4 + ATP + CoA  (peroxisome)
   Genes: ACSL3

12890. (reversible), EC 6.2.1.3
   20-COOH-LTE4 + ATP + CoA -> 20-COOH-LTE4-CoA + AMP + PPi  (peroxisome)
   Genes: ACSBG2

12891. MAR01290_EXP_4, EC 6.2.1.3
   20-COOH-LTE4-CoA + AMP + PPi -> 20-COOH-LTE4 + ATP + CoA  (peroxisome)
   Genes: ACSBG2

12892. (reversible), EC 6.2.1.3
   20-COOH-LTE4 + ATP + CoA -> 20-COOH-LTE4-CoA + AMP + PPi  (peroxisome)
   Genes: SLC27A2

12893. MAR01290_EXP_5, EC 6.2.1.3
   20-COOH-LTE4-CoA + AMP + PPi -> 20-COOH-LTE4 + ATP + CoA  (peroxisome)
   Genes: SLC27A2

12894. (reversible), EC 6.2.1.3
   20-COOH-LTE4 + ATP + CoA -> 20-COOH-LTE4-CoA + AMP + PPi  (peroxisome)
   Genes: ACSL1

12895. MAR01290_EXP_6, EC 6.2.1.3
   20-COOH-LTE4-CoA + AMP + PPi -> 20-COOH-LTE4 + ATP + CoA  (peroxisome)
   Genes: ACSL1

12896. (reversible), EC 6.2.1.3
   20-COOH-LTE4 + ATP + CoA -> 20-COOH-LTE4-CoA + AMP + PPi  (peroxisome)
   Genes: ACSL6

12897. MAR01290_EXP_7, EC 6.2.1.3
   20-COOH-LTE4-CoA + AMP + PPi -> 20-COOH-LTE4 + ATP + CoA  (peroxisome)
   Genes: ACSL6

12898. (reversible), EC 6.2.1.3
   20-COOH-LTE4 + ATP + CoA -> 20-COOH-LTE4-CoA + AMP + PPi  (peroxisome)
   Genes: ACSL5

12899. MAR01290_EXP_8, EC 6.2.1.3
   20-COOH-LTE4-CoA + AMP + PPi -> 20-COOH-LTE4 + ATP + CoA  (peroxisome)
   Genes: ACSL5

12900. MAR01291_EXP_1, EC 1.3.3.6
   20-COOH-LTE4-CoA + O2 -> (18E)-20-oxo-20-CoA-LTE4 + H2O2  (peroxisome)
   Genes: ACOX3

12901. MAR01292, EC 4.2.1.17
   (18E)-20-oxo-20-CoA-LTE4 + H2O -> 18(R)-hydroxy-20-oxo-20-CoA-LTE4  (peroxisome)
   Genes: HADHA and EHHADH and ECI1 and ECI2

12902. MAR01293, EC 1.1.1.35, 1.1.1.211
   18(R)-hydroxy-20-oxo-20-CoA-LTE4 + NAD+ -> 20-COOH-18-oxo-LTE4-CoA + H+ + NADH  (peroxisome)
   Genes: ACAA1 and EHHADH and HSD17B4

12903. MAR01294, EC 2.3.1.16
   20-COOH-18-oxo-LTE4-CoA + CoA -> acetyl-CoA + omega-COOH-dinor-LTE4-CoA  (peroxisome)
   Genes: ACAA1 and MYO5B

12904. (reversible), EC 3.1.2.2
   H2O + omega-COOH-dinor-LTE4-CoA -> 18-COOH-LTE4 + CoA + H+  (peroxisome)
   Genes: ACOT7

12905. MAR01295_EXP_1, EC 3.1.2.2
   18-COOH-LTE4 + CoA + H+ -> H2O + omega-COOH-dinor-LTE4-CoA  (peroxisome)
   Genes: ACOT7

12906. (reversible), EC 3.1.2.2
   H2O + omega-COOH-dinor-LTE4-CoA -> 18-COOH-LTE4 + CoA + H+  (peroxisome)
   Genes: ACOT2

12907. MAR01295_EXP_2, EC 3.1.2.2
   18-COOH-LTE4 + CoA + H+ -> H2O + omega-COOH-dinor-LTE4-CoA  (peroxisome)
   Genes: ACOT2

12908. (reversible), EC 3.1.2.2
   H2O + omega-COOH-dinor-LTE4-CoA -> 18-COOH-LTE4 + CoA + H+  (peroxisome)
   Genes: BAAT

12909. MAR01295_EXP_3, EC 3.1.2.2
   18-COOH-LTE4 + CoA + H+ -> H2O + omega-COOH-dinor-LTE4-CoA  (peroxisome)
   Genes: BAAT

12910. (reversible), EC 3.1.2.2
   H2O + omega-COOH-dinor-LTE4-CoA -> 18-COOH-LTE4 + CoA + H+  (peroxisome)
   Genes: ACOT4

12911. MAR01295_EXP_4, EC 3.1.2.2
   18-COOH-LTE4 + CoA + H+ -> H2O + omega-COOH-dinor-LTE4-CoA  (peroxisome)
   Genes: ACOT4

12912. (reversible), EC 3.1.2.2
   H2O + omega-COOH-dinor-LTE4-CoA -> 18-COOH-LTE4 + CoA + H+  (peroxisome)
   Genes: ACOT1

12913. MAR01295_EXP_5, EC 3.1.2.2
   18-COOH-LTE4 + CoA + H+ -> H2O + omega-COOH-dinor-LTE4-CoA  (peroxisome)
   Genes: ACOT1

12914. (reversible), EC 3.1.2.2
   H2O + omega-COOH-dinor-LTE4-CoA -> 18-COOH-LTE4 + CoA + H+  (peroxisome)
   Genes: ACOT6

12915. MAR01295_EXP_6, EC 3.1.2.2
   18-COOH-LTE4 + CoA + H+ -> H2O + omega-COOH-dinor-LTE4-CoA  (peroxisome)
   Genes: ACOT6

12916. MAR01296_EXP_1, EC 1.3.3.6
   O2 + omega-COOH-dinor-LTE4-CoA -> 18-COOH-(16E)-dinor-LTE5-CoA + H2O2  (peroxisome)
   Genes: ACAA1

12917. (reversible), EC 1.3.1.34
   18-COOH-(16E)-dinor-LTE5-CoA + H+ + NADPH -> 18-COOH-(15E)-dinor-LTE4-CoA + NADP+  (peroxisome)
   Genes: DECR1

12918. MAR01297_EXP_1, EC 1.3.1.34
   18-COOH-(15E)-dinor-LTE4-CoA + NADP+ -> 18-COOH-(16E)-dinor-LTE5-CoA + H+ + NADPH  (peroxisome)
   Genes: DECR1

12919. (reversible), EC 1.3.1.34
   18-COOH-(16E)-dinor-LTE5-CoA + H+ + NADPH -> 18-COOH-(15E)-dinor-LTE4-CoA + NADP+  (peroxisome)
   Genes: DECR2

12920. MAR01297_EXP_2, EC 1.3.1.34
   18-COOH-(15E)-dinor-LTE4-CoA + NADP+ -> 18-COOH-(16E)-dinor-LTE5-CoA + H+ + NADPH  (peroxisome)
   Genes: DECR2

12921. (reversible), EC 5.3.3.8
   18-COOH-(15E)-dinor-LTE4-CoA -> 16e-18-oxo-18-CoA-dinor-LTE4  (peroxisome)
   Genes: HADHA and EHHADH and ECI1 and ECI2

12922. MAR01298, EC 5.3.3.8
   16e-18-oxo-18-CoA-dinor-LTE4 -> 18-COOH-(15E)-dinor-LTE4-CoA  (peroxisome)
   Genes: HADHA and EHHADH and ECI1 and ECI2

12923. MAR01299, EC 4.2.1.17
   16e-18-oxo-18-CoA-dinor-LTE4 + H2O -> 16(S)-hydroxy-18-oxo-18-CoA-LTE4  (peroxisome)
   Genes: HADHA and EHHADH and ECI1 and ECI2

12924. MAR01300, EC 1.1.1.35, 1.1.1.211
   16(S)-hydroxy-18-oxo-18-CoA-LTE4 + NAD+ -> 16,18-oxo-18-CoA-dinor-LTE4 + H+ + NADH  (peroxisome)
   Genes: ACAA1 and EHHADH and HSD17B4

12925. MAR01301, EC 2.3.1.16
   16e-18-oxo-18-CoA-dinor-LTE4 + CoA + H2O -> acetyl-CoA + 5 H+ + omega-COOH-tetranor-LTE3-CoA  (peroxisome)
   Genes: ACAA1 and MYO5B

12926. MAR01303_EXP_1, EC 1.3.3.6
   3 H+ + O2 + omega-COOH-tetranor-LTE3-CoA -> (13E)-tetranor-16-oxo-16-CoA-LTE4 + H2O2  (peroxisome)
   Genes: ACOX3

12927. MAR01304_EXP_1, EC 3.1.2.2
   (13E)-tetranor-16-oxo-16-CoA-LTE4 + H2O -> (13E)-tetranor-16-carboxy-LTE4 + CoA + H+  (peroxisome)
   Genes: ACOT7

12928. MAR01304_EXP_2, EC 3.1.2.2
   (13E)-tetranor-16-oxo-16-CoA-LTE4 + H2O -> (13E)-tetranor-16-carboxy-LTE4 + CoA + H+  (peroxisome)
   Genes: ACOT2

12929. MAR01304_EXP_3, EC 3.1.2.2
   (13E)-tetranor-16-oxo-16-CoA-LTE4 + H2O -> (13E)-tetranor-16-carboxy-LTE4 + CoA + H+  (peroxisome)
   Genes: BAAT

12930. MAR01304_EXP_4, EC 3.1.2.2
   (13E)-tetranor-16-oxo-16-CoA-LTE4 + H2O -> (13E)-tetranor-16-carboxy-LTE4 + CoA + H+  (peroxisome)
   Genes: ACOT4

12931. MAR01304_EXP_5, EC 3.1.2.2
   (13E)-tetranor-16-oxo-16-CoA-LTE4 + H2O -> (13E)-tetranor-16-carboxy-LTE4 + CoA + H+  (peroxisome)
   Genes: ACOT1

12932. MAR01304_EXP_6, EC 3.1.2.2
   (13E)-tetranor-16-oxo-16-CoA-LTE4 + H2O -> (13E)-tetranor-16-carboxy-LTE4 + CoA + H+  (peroxisome)
   Genes: ACOT6

12933. MAR01303_EXP_2, EC 1.3.3.6
   3 H+ + O2 + omega-COOH-tetranor-LTE3-CoA -> (13E)-tetranor-16-oxo-16-CoA-LTE4 + H2O2  (peroxisome)
   Genes: ACOX1

12934. MAR01296_EXP_2, EC 1.3.3.6
   O2 + omega-COOH-dinor-LTE4-CoA -> 18-COOH-(16E)-dinor-LTE5-CoA + H2O2  (peroxisome)
   Genes: ACOX3

12935. MAR01296_EXP_3, EC 1.3.3.6
   O2 + omega-COOH-dinor-LTE4-CoA -> 18-COOH-(16E)-dinor-LTE5-CoA + H2O2  (peroxisome)
   Genes: ACOX1

12936. MAR01296_EXP_4, EC 1.3.3.6
   O2 + omega-COOH-dinor-LTE4-CoA -> 18-COOH-(16E)-dinor-LTE5-CoA + H2O2  (peroxisome)
   Genes: ACOX2

12937. MAR01291_EXP_2, EC 1.3.3.6
   20-COOH-LTE4-CoA + O2 -> (18E)-20-oxo-20-CoA-LTE4 + H2O2  (peroxisome)
   Genes: ACOX1

12938. MAR01289_EXP_2, EC 1.2.1.3
   20-oxo-LTE4 + H2O + NAD+ -> 20-COOH-LTE4 + 2 H+ + NADH  (peroxisome)
   Genes: ALDH2

12939. MAR01289_EXP_3, EC 1.2.1.3
   20-oxo-LTE4 + H2O + NAD+ -> 20-COOH-LTE4 + 2 H+ + NADH  (peroxisome)
   Genes: ALDH1B1

12940. MAR01289_EXP_4, EC 1.2.1.3
   20-oxo-LTE4 + H2O + NAD+ -> 20-COOH-LTE4 + 2 H+ + NADH  (peroxisome)
   Genes: ALDH9A1

12941. MAR01289_EXP_5, EC 1.2.1.3
   20-oxo-LTE4 + H2O + NAD+ -> 20-COOH-LTE4 + 2 H+ + NADH  (peroxisome)
   Genes: ALDH7A1

12942. MAR01288_EXP_2, EC 1.1.1.1
   20-hydroxy-LTE4 + NAD+ -> 20-oxo-LTE4 + H+ + NADH  (peroxisome)
   Genes: ADH6

12943. MAR01288_EXP_3, EC 1.1.1.1
   20-hydroxy-LTE4 + NAD+ -> 20-oxo-LTE4 + H+ + NADH  (peroxisome)
   Genes: ADH1A

12944. MAR01288_EXP_4, EC 1.1.1.1
   20-hydroxy-LTE4 + NAD+ -> 20-oxo-LTE4 + H+ + NADH  (peroxisome)
   Genes: ADH7

12945. MAR01288_EXP_5, EC 1.1.1.1
   20-hydroxy-LTE4 + NAD+ -> 20-oxo-LTE4 + H+ + NADH  (peroxisome)
   Genes: ADH1B

12946. MAR01288_EXP_6, EC 1.1.1.1
   20-hydroxy-LTE4 + NAD+ -> 20-oxo-LTE4 + H+ + NADH  (peroxisome)
   Genes: ADH5

12947. MAR01288_EXP_7, EC 1.1.1.1
   20-hydroxy-LTE4 + NAD+ -> 20-oxo-LTE4 + H+ + NADH  (peroxisome)
   Genes: ADH4

12948. MAR01288_EXP_8, EC 1.1.1.1
   20-hydroxy-LTE4 + NAD+ -> 20-oxo-LTE4 + H+ + NADH  (peroxisome)
   Genes: ADH1C

12949. Beta-1, 4 N-Acetylgalactosaminyltransferase, EC 2.4.1.92
   UDP-N-acetyl-D-galactosamine + Galactosyl Glucosyl Ceramide -> GA2 + H+ + UDP  (Golgi apparatus)
   Genes: B4GALNT1

12950. MAR08166, EC 2.4.1.62
   GA2 + UDP-galactose -> GA1 + H+ + UDP  (Golgi apparatus)
   Genes: B3GALT4

12951. MAR08167_EXP_1, EC 2.4.99.4
   CMP-N-acetylneuraminate + GA1 -> CMP + GM1b + H+  (Golgi apparatus)
   Genes: ST3GAL1

12952. MAR08168_EXP_1, EC 2.4.99.-, 2.4.99.7
   CMP-N-acetylneuraminate + GM1b -> CMP + GD1alpha + H+  (Golgi apparatus)
   Genes: ST6GALNAC5

12953. MAR08169, EC 2.4.99.-
   CMP-N-acetylneuraminate + GD1alpha -> CMP + GT1aalpha + H+  (Golgi apparatus)
   Genes: ST6GALNAC2

12954. MAR08170, EC 2.4.99.-
   CMP-N-acetylneuraminate + GT1aalpha -> CMP + GQ1balpha + H+  (Golgi apparatus)
   Genes: ST6GALNAC2

12955. MAR08168_EXP_2, EC 2.4.99.-, 2.4.99.7
   CMP-N-acetylneuraminate + GM1b -> CMP + GD1alpha + H+  (Golgi apparatus)
   Genes: ST6GALNAC4

12956. MAR08168_EXP_3, EC 2.4.99.-, 2.4.99.7
   CMP-N-acetylneuraminate + GM1b -> CMP + GD1alpha + H+  (Golgi apparatus)
   Genes: ST6GALNAC6

12957. MAR08168_EXP_4, EC 2.4.99.-, 2.4.99.7
   CMP-N-acetylneuraminate + GM1b -> CMP + GD1alpha + H+  (Golgi apparatus)
   Genes: ST6GALNAC3

12958. MAR08171, EC 2.4.99.-
   CMP-N-acetylneuraminate + GM1b -> CMP + GD1c + H+  (Golgi apparatus)
   Genes: ST8SIA5

12959. MAR08167_EXP_2, EC 2.4.99.4
   CMP-N-acetylneuraminate + GA1 -> CMP + GM1b + H+  (Golgi apparatus)
   Genes: ST3GAL4

12960. MAR08167_EXP_3, EC 2.4.99.4
   CMP-N-acetylneuraminate + GA1 -> CMP + GM1b + H+  (Golgi apparatus)
   Genes: ST3GAL2

12961. MAR08172, EC 2.4.99.-
   CMP-N-acetylneuraminate + GA2 -> CMP + GM2alpha + H+  (Golgi apparatus)
   Genes: ST6GALNAC2

12962. MAR08173, EC 2.4.1.-
   GM2alpha + UDP-galactose -> GM1alpha + H+ + UDP  (Golgi apparatus)
   Genes: B3GNT3

12963. MAR08174, EC 2.4.99.-
   CMP-N-acetylneuraminate + GM1alpha -> CMP + GD1beta + H+  (Golgi apparatus)
   Genes: ST6GALNAC2

12964. Galnac Transferase, Golgi Apparatus, EC 2.4.1.41
   UDP-N-acetyl-D-galactosamine + Protein-Linked Serine Or Threonine Residue (O-Glycosylation Site) -> H+ + Tn-antigen + UDP  (Golgi apparatus)
   Genes: GALNT7

12965. MAR07174, EC 2.4.1.147
   Tn-antigen + UDP-N-acetylglucosamine -> core 3 + H+ + UDP  (Golgi apparatus)
   Genes: B3GNT6

12966. MAR07175_EXP_1, EC 2.4.1.148
   core 3 + UDP-N-acetylglucosamine -> core 4 + H+ + UDP  (Golgi apparatus)
   Genes: GCNT3

12967. MAR07471_EXP_1
   core 4 + 2 UDP-galactose -> 2 H+ + keratan sulfate II (core 4-linked), biosynthesis, precursor 1 + 2 UDP  (Golgi apparatus)
   Genes: B4GALT1

12968. MAR07472_EXP_1, EC 2.4.99.4
   CMP-N-acetylneuraminate + keratan sulfate II (core 4-linked), biosynthesis, precursor 1 -> CMP + H+ + keratan sulfate II (core 4-linked), biosynthesis, precursor 2  (Golgi apparatus)
   Genes: ST3GAL1

12969. MAR07473_EXP_1
   keratan sulfate II (core 4-linked), biosynthesis, precursor 2 + UDP-N-acetylglucosamine -> H+ + keratan sulfate II (core 4-linked), biosynthesis, precursor 3 + UDP  (Golgi apparatus)
   Genes: B3GNT7

12970. MAR07474_EXP_1
   keratan sulfate II (core 4-linked), biosynthesis, precursor 3 + UDP-galactose -> H+ + keratan sulfate II (core 4-linked), biosynthesis, precursor 4 + UDP  (Golgi apparatus)
   Genes: B4GALT1

12971. MAR07475_EXP_1
   keratan sulfate II (core 4-linked), biosynthesis, precursor 4 + UDP-N-acetylglucosamine -> H+ + keratan sulfate II (core 4-linked), biosynthesis, precursor 5 + UDP  (Golgi apparatus)
   Genes: B3GNT7

12972. MAR07476_EXP_1, EC 2.8.2.-
   keratan sulfate II (core 4-linked), biosynthesis, precursor 5 + PAPS -> H+ + keratan sulfate II (core 4-linked), biosynthesis, precursor 6 + PAP  (Golgi apparatus)
   Genes: CHST5

12973. MAR07477_EXP_1
   keratan sulfate II (core 4-linked), biosynthesis, precursor 6 + UDP-galactose -> H+ + keratan sulfate II (core 4-linked), biosynthesis, precursor 7 + UDP  (Golgi apparatus)
   Genes: B4GALT1

12974. MAR07478_EXP_1
   keratan sulfate II (core 4-linked), biosynthesis, precursor 7 + UDP-N-acetylglucosamine -> H+ + keratan sulfate II (core 4-linked), biosynthesis, precursor 8 + UDP  (Golgi apparatus)
   Genes: B3GNT7

12975. MAR07479_EXP_1, EC 2.8.2.-
   keratan sulfate II (core 4-linked), biosynthesis, precursor 8 + PAPS -> H+ + keratan sulfate II (core 4-linked), biosynthesis, precursor 9 + PAP  (Golgi apparatus)
   Genes: CHST5

12976. MAR07480_EXP_1
   keratan sulfate II (core 4-linked), biosynthesis, precursor 9 + UDP-galactose -> H+ + keratan sulfate II (core 4-linked), biosynthesis, precursor 10 + UDP  (Golgi apparatus)
   Genes: B4GALT1

12977. MAR07481_EXP_1, EC 2.8.2.17, 2.8.2.21
   keratan sulfate II (core 4-linked), biosynthesis, precursor 10 + PAPS -> H+ + keratan sulfate II (core 4-linked) + PAP  (Golgi apparatus)
   Genes: CHST3

12978. MAR07481_EXP_2, EC 2.8.2.17, 2.8.2.21
   keratan sulfate II (core 4-linked), biosynthesis, precursor 10 + PAPS -> H+ + keratan sulfate II (core 4-linked) + PAP  (Golgi apparatus)
   Genes: CHST7

12979. MAR07481_EXP_3, EC 2.8.2.17, 2.8.2.21
   keratan sulfate II (core 4-linked), biosynthesis, precursor 10 + PAPS -> H+ + keratan sulfate II (core 4-linked) + PAP  (Golgi apparatus)
   Genes: CHST1

12980. MAR07480_EXP_2
   keratan sulfate II (core 4-linked), biosynthesis, precursor 9 + UDP-galactose -> H+ + keratan sulfate II (core 4-linked), biosynthesis, precursor 10 + UDP  (Golgi apparatus)
   Genes: B4GALT2

12981. MAR07480_EXP_3
   keratan sulfate II (core 4-linked), biosynthesis, precursor 9 + UDP-galactose -> H+ + keratan sulfate II (core 4-linked), biosynthesis, precursor 10 + UDP  (Golgi apparatus)
   Genes: B4GALT5

12982. MAR07480_EXP_4
   keratan sulfate II (core 4-linked), biosynthesis, precursor 9 + UDP-galactose -> H+ + keratan sulfate II (core 4-linked), biosynthesis, precursor 10 + UDP  (Golgi apparatus)
   Genes: B4GALT3

12983. MAR07479_EXP_2, EC 2.8.2.-
   keratan sulfate II (core 4-linked), biosynthesis, precursor 8 + PAPS -> H+ + keratan sulfate II (core 4-linked), biosynthesis, precursor 9 + PAP  (Golgi apparatus)
   Genes: CHST4

12984. MAR07479_EXP_3, EC 2.8.2.-
   keratan sulfate II (core 4-linked), biosynthesis, precursor 8 + PAPS -> H+ + keratan sulfate II (core 4-linked), biosynthesis, precursor 9 + PAP  (Golgi apparatus)
   Genes: CHST2

12985. MAR07479_EXP_4, EC 2.8.2.-
   keratan sulfate II (core 4-linked), biosynthesis, precursor 8 + PAPS -> H+ + keratan sulfate II (core 4-linked), biosynthesis, precursor 9 + PAP  (Golgi apparatus)
   Genes: CHST6

12986. MAR07478_EXP_2
   keratan sulfate II (core 4-linked), biosynthesis, precursor 7 + UDP-N-acetylglucosamine -> H+ + keratan sulfate II (core 4-linked), biosynthesis, precursor 8 + UDP  (Golgi apparatus)
   Genes: B3GNT2

12987. MAR07478_EXP_3
   keratan sulfate II (core 4-linked), biosynthesis, precursor 7 + UDP-N-acetylglucosamine -> H+ + keratan sulfate II (core 4-linked), biosynthesis, precursor 8 + UDP  (Golgi apparatus)
   Genes: B4GAT1

12988. MAR07478_EXP_4
   keratan sulfate II (core 4-linked), biosynthesis, precursor 7 + UDP-N-acetylglucosamine -> H+ + keratan sulfate II (core 4-linked), biosynthesis, precursor 8 + UDP  (Golgi apparatus)
   Genes: QTGAL

12989. MAR07478_EXP_5
   keratan sulfate II (core 4-linked), biosynthesis, precursor 7 + UDP-N-acetylglucosamine -> H+ + keratan sulfate II (core 4-linked), biosynthesis, precursor 8 + UDP  (Golgi apparatus)
   Genes: B3GNT4

12990. MAR07478_EXP_6
   keratan sulfate II (core 4-linked), biosynthesis, precursor 7 + UDP-N-acetylglucosamine -> H+ + keratan sulfate II (core 4-linked), biosynthesis, precursor 8 + UDP  (Golgi apparatus)
   Genes: B3GNT8

12991. MAR07478_EXP_7
   keratan sulfate II (core 4-linked), biosynthesis, precursor 7 + UDP-N-acetylglucosamine -> H+ + keratan sulfate II (core 4-linked), biosynthesis, precursor 8 + UDP  (Golgi apparatus)
   Genes: B3GNT3

12992. MAR07477_EXP_2
   keratan sulfate II (core 4-linked), biosynthesis, precursor 6 + UDP-galactose -> H+ + keratan sulfate II (core 4-linked), biosynthesis, precursor 7 + UDP  (Golgi apparatus)
   Genes: B4GALT2

12993. MAR07477_EXP_3
   keratan sulfate II (core 4-linked), biosynthesis, precursor 6 + UDP-galactose -> H+ + keratan sulfate II (core 4-linked), biosynthesis, precursor 7 + UDP  (Golgi apparatus)
   Genes: B4GALT5

12994. MAR07477_EXP_4
   keratan sulfate II (core 4-linked), biosynthesis, precursor 6 + UDP-galactose -> H+ + keratan sulfate II (core 4-linked), biosynthesis, precursor 7 + UDP  (Golgi apparatus)
   Genes: B4GALT3

12995. MAR07476_EXP_2, EC 2.8.2.-
   keratan sulfate II (core 4-linked), biosynthesis, precursor 5 + PAPS -> H+ + keratan sulfate II (core 4-linked), biosynthesis, precursor 6 + PAP  (Golgi apparatus)
   Genes: CHST4

12996. MAR07476_EXP_3, EC 2.8.2.-
   keratan sulfate II (core 4-linked), biosynthesis, precursor 5 + PAPS -> H+ + keratan sulfate II (core 4-linked), biosynthesis, precursor 6 + PAP  (Golgi apparatus)
   Genes: CHST2

12997. MAR07476_EXP_4, EC 2.8.2.-
   keratan sulfate II (core 4-linked), biosynthesis, precursor 5 + PAPS -> H+ + keratan sulfate II (core 4-linked), biosynthesis, precursor 6 + PAP  (Golgi apparatus)
   Genes: CHST6

12998. MAR07475_EXP_2
   keratan sulfate II (core 4-linked), biosynthesis, precursor 4 + UDP-N-acetylglucosamine -> H+ + keratan sulfate II (core 4-linked), biosynthesis, precursor 5 + UDP  (Golgi apparatus)
   Genes: B3GNT2

12999. MAR07475_EXP_3
   keratan sulfate II (core 4-linked), biosynthesis, precursor 4 + UDP-N-acetylglucosamine -> H+ + keratan sulfate II (core 4-linked), biosynthesis, precursor 5 + UDP  (Golgi apparatus)
   Genes: B4GAT1

13000. MAR07475_EXP_4
   keratan sulfate II (core 4-linked), biosynthesis, precursor 4 + UDP-N-acetylglucosamine -> H+ + keratan sulfate II (core 4-linked), biosynthesis, precursor 5 + UDP  (Golgi apparatus)
   Genes: QTGAL

13001. MAR07475_EXP_5
   keratan sulfate II (core 4-linked), biosynthesis, precursor 4 + UDP-N-acetylglucosamine -> H+ + keratan sulfate II (core 4-linked), biosynthesis, precursor 5 + UDP  (Golgi apparatus)
   Genes: B3GNT4

13002. MAR07475_EXP_6
   keratan sulfate II (core 4-linked), biosynthesis, precursor 4 + UDP-N-acetylglucosamine -> H+ + keratan sulfate II (core 4-linked), biosynthesis, precursor 5 + UDP  (Golgi apparatus)
   Genes: B3GNT8

13003. MAR07475_EXP_7
   keratan sulfate II (core 4-linked), biosynthesis, precursor 4 + UDP-N-acetylglucosamine -> H+ + keratan sulfate II (core 4-linked), biosynthesis, precursor 5 + UDP  (Golgi apparatus)
   Genes: B3GNT3

13004. MAR07474_EXP_2
   keratan sulfate II (core 4-linked), biosynthesis, precursor 3 + UDP-galactose -> H+ + keratan sulfate II (core 4-linked), biosynthesis, precursor 4 + UDP  (Golgi apparatus)
   Genes: B4GALT2

13005. MAR07474_EXP_3
   keratan sulfate II (core 4-linked), biosynthesis, precursor 3 + UDP-galactose -> H+ + keratan sulfate II (core 4-linked), biosynthesis, precursor 4 + UDP  (Golgi apparatus)
   Genes: B4GALT5

13006. MAR07474_EXP_4
   keratan sulfate II (core 4-linked), biosynthesis, precursor 3 + UDP-galactose -> H+ + keratan sulfate II (core 4-linked), biosynthesis, precursor 4 + UDP  (Golgi apparatus)
   Genes: B4GALT3

13007. MAR07473_EXP_2
   keratan sulfate II (core 4-linked), biosynthesis, precursor 2 + UDP-N-acetylglucosamine -> H+ + keratan sulfate II (core 4-linked), biosynthesis, precursor 3 + UDP  (Golgi apparatus)
   Genes: B3GNT2

13008. MAR07473_EXP_3
   keratan sulfate II (core 4-linked), biosynthesis, precursor 2 + UDP-N-acetylglucosamine -> H+ + keratan sulfate II (core 4-linked), biosynthesis, precursor 3 + UDP  (Golgi apparatus)
   Genes: B4GAT1

13009. MAR07473_EXP_4
   keratan sulfate II (core 4-linked), biosynthesis, precursor 2 + UDP-N-acetylglucosamine -> H+ + keratan sulfate II (core 4-linked), biosynthesis, precursor 3 + UDP  (Golgi apparatus)
   Genes: QTGAL

13010. MAR07473_EXP_5
   keratan sulfate II (core 4-linked), biosynthesis, precursor 2 + UDP-N-acetylglucosamine -> H+ + keratan sulfate II (core 4-linked), biosynthesis, precursor 3 + UDP  (Golgi apparatus)
   Genes: B3GNT4

13011. MAR07473_EXP_6
   keratan sulfate II (core 4-linked), biosynthesis, precursor 2 + UDP-N-acetylglucosamine -> H+ + keratan sulfate II (core 4-linked), biosynthesis, precursor 3 + UDP  (Golgi apparatus)
   Genes: B3GNT8

13012. MAR07473_EXP_7
   keratan sulfate II (core 4-linked), biosynthesis, precursor 2 + UDP-N-acetylglucosamine -> H+ + keratan sulfate II (core 4-linked), biosynthesis, precursor 3 + UDP  (Golgi apparatus)
   Genes: B3GNT3

13013. MAR07472_EXP_2, EC 2.4.99.4
   CMP-N-acetylneuraminate + keratan sulfate II (core 4-linked), biosynthesis, precursor 1 -> CMP + H+ + keratan sulfate II (core 4-linked), biosynthesis, precursor 2  (Golgi apparatus)
   Genes: ST3GAL4

13014. MAR07472_EXP_3, EC 2.4.99.4
   CMP-N-acetylneuraminate + keratan sulfate II (core 4-linked), biosynthesis, precursor 1 -> CMP + H+ + keratan sulfate II (core 4-linked), biosynthesis, precursor 2  (Golgi apparatus)
   Genes: ST3GAL2

13015. MAR07471_EXP_2
   core 4 + 2 UDP-galactose -> 2 H+ + keratan sulfate II (core 4-linked), biosynthesis, precursor 1 + 2 UDP  (Golgi apparatus)
   Genes: B4GALT2

13016. MAR07471_EXP_3
   core 4 + 2 UDP-galactose -> 2 H+ + keratan sulfate II (core 4-linked), biosynthesis, precursor 1 + 2 UDP  (Golgi apparatus)
   Genes: B4GALT5

13017. MAR07471_EXP_4
   core 4 + 2 UDP-galactose -> 2 H+ + keratan sulfate II (core 4-linked), biosynthesis, precursor 1 + 2 UDP  (Golgi apparatus)
   Genes: B4GALT3

13018. MAR07175_EXP_2, EC 2.4.1.148
   core 3 + UDP-N-acetylglucosamine -> core 4 + H+ + UDP  (Golgi apparatus)
   Genes: B3GNT6

13019. MAR07180_EXP_1, EC 2.4.1.102
   Tn-antigen + UDP-N-acetylglucosamine -> G00031 + H+ + UDP  (Golgi apparatus)
   Genes: GCNT3

13020. MAR07181, EC 2.4.1.-
   G00031 + UDP-galactose -> G00032 + H+ + UDP  (Golgi apparatus)
   Genes: B4GALT5

13021. MAR07180_EXP_2, EC 2.4.1.102
   Tn-antigen + UDP-N-acetylglucosamine -> G00031 + H+ + UDP  (Golgi apparatus)
   Genes: GCNT4

13022. MAR07180_EXP_3, EC 2.4.1.102
   Tn-antigen + UDP-N-acetylglucosamine -> G00031 + H+ + UDP  (Golgi apparatus)
   Genes: GCNT1

13023. MAR07183, EC 2.4.99.3
   CMP-N-acetylneuraminate + Tn-antigen -> CMP + H+ + sialyl-Tn antigen  (Golgi apparatus)
   Genes: ST6GALNAC1

13024. MAR07438_EXP_1, EC 2.4.1.122
   Tn-antigen + UDP-galactose -> H+ + T-antigen + UDP  (Golgi apparatus)
   Genes: C1GALT1

13025. MAR07171_EXP_1, EC 2.4.99.4
   CMP-N-acetylneuraminate + T-antigen -> CMP + H+ + sialyl-T antigen  (Golgi apparatus)
   Genes: ST3GAL1

13026. MAR07172, EC 2.4.99.3
   CMP-N-acetylneuraminate + sialyl-T antigen -> CMP + disialyl-T antigen + H+  (Golgi apparatus)
   Genes: ST6GALNAC1

13027. MAR07171_EXP_2, EC 2.4.99.4
   CMP-N-acetylneuraminate + T-antigen -> CMP + H+ + sialyl-T antigen  (Golgi apparatus)
   Genes: ST3GAL4

13028. MAR07171_EXP_3, EC 2.4.99.4
   CMP-N-acetylneuraminate + T-antigen -> CMP + H+ + sialyl-T antigen  (Golgi apparatus)
   Genes: ST3GAL2

13029. MAR07440_EXP_1, EC 2.4.1.102
   T-antigen + UDP-N-acetylglucosamine -> core 2 + H+ + UDP  (Golgi apparatus)
   Genes: GCNT3

13030. MAR07442_EXP_1, EC 2.4.99.4
   CMP-N-acetylneuraminate + core 2 -> CMP + H+ + keratan sulfate II biosynthesis, precursor 1  (Golgi apparatus)
   Genes: ST3GAL1

13031. MAR07443_EXP_1
   keratan sulfate II biosynthesis, precursor 1 + UDP-galactose -> H+ + keratan sulfate II biosynthesis, precursor 2 + UDP  (Golgi apparatus)
   Genes: B4GALT1

13032. MAR07444_EXP_1
   keratan sulfate II biosynthesis, precursor 2 + UDP-N-acetylglucosamine -> H+ + keratan sulfate II biosynthesis, precursor 3 + UDP  (Golgi apparatus)
   Genes: B3GNT7

13033. MAR07445_EXP_1
   keratan sulfate II biosynthesis, precursor 3 + UDP-galactose -> H+ + keratan sulfate II biosynthesis, precursor 4 + UDP  (Golgi apparatus)
   Genes: B4GALT1

13034. MAR07446_EXP_1
   keratan sulfate II biosynthesis, precursor 4 + UDP-N-acetylglucosamine -> H+ + keratan sulfate II biosynthesis, precursor 5 + UDP  (Golgi apparatus)
   Genes: B3GNT7

13035. MAR07447_EXP_1, EC 2.8.2.-
   keratan sulfate II biosynthesis, precursor 5 + PAPS -> H+ + keratan sulfate II biosynthesis, precursor 6 + PAP  (Golgi apparatus)
   Genes: CHST5

13036. MAR07448_EXP_1
   keratan sulfate II biosynthesis, precursor 6 + UDP-galactose -> H+ + keratan sulfate II biosynthesis, precursor 7 + UDP  (Golgi apparatus)
   Genes: B4GALT1

13037. MAR07449_EXP_1
   keratan sulfate II biosynthesis, precursor 7 + UDP-N-acetylglucosamine -> H+ + keratan sulfate II biosynthesis, precursor 8 + UDP  (Golgi apparatus)
   Genes: B3GNT7

13038. MAR07450_EXP_1, EC 2.8.2.-
   keratan sulfate II biosynthesis, precursor 8 + PAPS -> H+ + keratan sulfate II biosynthesis, precursor 9 + PAP  (Golgi apparatus)
   Genes: CHST5

13039. MAR07451_EXP_1
   keratan sulfate II biosynthesis, precursor 9 + UDP-galactose -> H+ + keratan sulfate II biosynthesis, precursor 10 + UDP  (Golgi apparatus)
   Genes: B4GALT1

13040. MAR07452_EXP_1, EC 2.8.2.17, 2.8.2.21
   keratan sulfate II biosynthesis, precursor 10 + PAPS -> H+ + keratan sulfate II (core 2-linked) + PAP  (Golgi apparatus)
   Genes: CHST3

13041. MAR07452_EXP_2, EC 2.8.2.17, 2.8.2.21
   keratan sulfate II biosynthesis, precursor 10 + PAPS -> H+ + keratan sulfate II (core 2-linked) + PAP  (Golgi apparatus)
   Genes: CHST7

13042. MAR07452_EXP_3, EC 2.8.2.17, 2.8.2.21
   keratan sulfate II biosynthesis, precursor 10 + PAPS -> H+ + keratan sulfate II (core 2-linked) + PAP  (Golgi apparatus)
   Genes: CHST1

13043. MAR07451_EXP_2
   keratan sulfate II biosynthesis, precursor 9 + UDP-galactose -> H+ + keratan sulfate II biosynthesis, precursor 10 + UDP  (Golgi apparatus)
   Genes: B4GALT2

13044. MAR07451_EXP_3
   keratan sulfate II biosynthesis, precursor 9 + UDP-galactose -> H+ + keratan sulfate II biosynthesis, precursor 10 + UDP  (Golgi apparatus)
   Genes: B4GALT5

13045. MAR07451_EXP_4
   keratan sulfate II biosynthesis, precursor 9 + UDP-galactose -> H+ + keratan sulfate II biosynthesis, precursor 10 + UDP  (Golgi apparatus)
   Genes: B4GALT3

13046. MAR07450_EXP_2, EC 2.8.2.-
   keratan sulfate II biosynthesis, precursor 8 + PAPS -> H+ + keratan sulfate II biosynthesis, precursor 9 + PAP  (Golgi apparatus)
   Genes: CHST4

13047. MAR07450_EXP_3, EC 2.8.2.-
   keratan sulfate II biosynthesis, precursor 8 + PAPS -> H+ + keratan sulfate II biosynthesis, precursor 9 + PAP  (Golgi apparatus)
   Genes: CHST2

13048. MAR07450_EXP_4, EC 2.8.2.-
   keratan sulfate II biosynthesis, precursor 8 + PAPS -> H+ + keratan sulfate II biosynthesis, precursor 9 + PAP  (Golgi apparatus)
   Genes: CHST6

13049. MAR07449_EXP_2
   keratan sulfate II biosynthesis, precursor 7 + UDP-N-acetylglucosamine -> H+ + keratan sulfate II biosynthesis, precursor 8 + UDP  (Golgi apparatus)
   Genes: B3GNT2

13050. MAR07449_EXP_3
   keratan sulfate II biosynthesis, precursor 7 + UDP-N-acetylglucosamine -> H+ + keratan sulfate II biosynthesis, precursor 8 + UDP  (Golgi apparatus)
   Genes: B4GAT1

13051. MAR07449_EXP_4
   keratan sulfate II biosynthesis, precursor 7 + UDP-N-acetylglucosamine -> H+ + keratan sulfate II biosynthesis, precursor 8 + UDP  (Golgi apparatus)
   Genes: QTGAL

13052. MAR07449_EXP_5
   keratan sulfate II biosynthesis, precursor 7 + UDP-N-acetylglucosamine -> H+ + keratan sulfate II biosynthesis, precursor 8 + UDP  (Golgi apparatus)
   Genes: B3GNT4

13053. MAR07449_EXP_6
   keratan sulfate II biosynthesis, precursor 7 + UDP-N-acetylglucosamine -> H+ + keratan sulfate II biosynthesis, precursor 8 + UDP  (Golgi apparatus)
   Genes: B3GNT8

13054. MAR07449_EXP_7
   keratan sulfate II biosynthesis, precursor 7 + UDP-N-acetylglucosamine -> H+ + keratan sulfate II biosynthesis, precursor 8 + UDP  (Golgi apparatus)
   Genes: B3GNT3

13055. MAR07448_EXP_2
   keratan sulfate II biosynthesis, precursor 6 + UDP-galactose -> H+ + keratan sulfate II biosynthesis, precursor 7 + UDP  (Golgi apparatus)
   Genes: B4GALT2

13056. MAR07448_EXP_3
   keratan sulfate II biosynthesis, precursor 6 + UDP-galactose -> H+ + keratan sulfate II biosynthesis, precursor 7 + UDP  (Golgi apparatus)
   Genes: B4GALT5

13057. MAR07448_EXP_4
   keratan sulfate II biosynthesis, precursor 6 + UDP-galactose -> H+ + keratan sulfate II biosynthesis, precursor 7 + UDP  (Golgi apparatus)
   Genes: B4GALT3

13058. MAR07447_EXP_2, EC 2.8.2.-
   keratan sulfate II biosynthesis, precursor 5 + PAPS -> H+ + keratan sulfate II biosynthesis, precursor 6 + PAP  (Golgi apparatus)
   Genes: CHST4

13059. MAR07447_EXP_3, EC 2.8.2.-
   keratan sulfate II biosynthesis, precursor 5 + PAPS -> H+ + keratan sulfate II biosynthesis, precursor 6 + PAP  (Golgi apparatus)
   Genes: CHST2

13060. MAR07447_EXP_4, EC 2.8.2.-
   keratan sulfate II biosynthesis, precursor 5 + PAPS -> H+ + keratan sulfate II biosynthesis, precursor 6 + PAP  (Golgi apparatus)
   Genes: CHST6

13061. MAR07446_EXP_2
   keratan sulfate II biosynthesis, precursor 4 + UDP-N-acetylglucosamine -> H+ + keratan sulfate II biosynthesis, precursor 5 + UDP  (Golgi apparatus)
   Genes: B3GNT2

13062. MAR07446_EXP_3
   keratan sulfate II biosynthesis, precursor 4 + UDP-N-acetylglucosamine -> H+ + keratan sulfate II biosynthesis, precursor 5 + UDP  (Golgi apparatus)
   Genes: B4GAT1